One subsystem of v4.1.2 (Halion1/dFBA-Y.lipo), a genome-scale metabolic model of Yarrowia lipolytica: 6 reactions and 15 genes.

1. 1,3-beta-glucan synthase, EC 2.4.1.34
   UDP-D-glucose [cytoplasm] -> (1-3)-beta-D-glucan [cell envelope] + H+ [cytoplasm] + UDP [cytoplasm]
   Genes: YALI0C01411g or YALI0E21021g
   Evidence: PMID 7649185

2. catalase, EC 1.11.1.6
   2 hydrogen peroxide -> 2 H2O + oxygen  (cytoplasm)
   Genes: YALI0E34265g or YALI0E34749g or YALI0F30987g
   Evidence: PMID 3536508

3. catalase, EC 1.11.1.6
   2 hydrogen peroxide -> 2 H2O + oxygen  (peroxisome)
   Genes: YALI0E34265g or YALI0E34749g or YALI0F30987g
   Evidence: PMID 9931255

4. glycerol-3-phosphate dehydrogenase (NAD), EC 1.1.1.8
   dihydroxyacetone phosphate + H+ + NADH -> glycerol 3-phosphate + NAD  (cytoplasm)
   Genes: YALI0B02948g
   Evidence: PMID 8196651
   Note: Reaction included due to orthology and bidirectional BLAST with S. cerevisiae gene, added by getModelFromHomology

5. glycerol-3-phosphate dehydrogenase (NAD), EC 1.1.1.8
   dihydroxyacetone phosphate + H+ + NADH -> glycerol 3-phosphate + NAD  (mitochondrion)
   Genes: YALI0B02948g
   Note: Reaction included due to orthology and bidirectional BLAST with S. cerevisiae gene, added by getModelFromHomology

6. L-lactaldehyde:NADP+ 1-oxidoreductase, EC 1.1.1.-, 1.1.1.21, 1.1.1.265, 1.1.1.283
   H+ + methylglyoxal + NADPH -> (S)-lactaldehyde + NADP(+)  (cytoplasm)
   Genes: YALI0B08052g or YALI0C20251g or YALI0D07062g or YALI0D07634g or YALI0D08778g or YALI0D11616g or YALI0D12386g or YALI0F09097g or YALI0F24937g
   Evidence: PMID 12722185

Genes: YALI0C01411g, YALI0E21021g, YALI0E34265g, YALI0E34749g, YALI0F30987g, YALI0B02948g, YALI0B08052g, YALI0C20251g, YALI0D07062g, YALI0D07634g, YALI0D08778g, YALI0D11616g, YALI0D12386g, YALI0F09097g, YALI0F24937g

Subsystem: MAPK signaling pathway - yeast